One subsystem of 2014_09_16_model (marichards/methanococcus), a genome-scale metabolic model of an organism or community that the file does not name: 11 reactions and 9 genes.
The model file names no subsystems; reactions are grouped by the subsystem or pathway that their identifiers have in BiGG, VMH, KEGG or MetaCyc, so a group may be only a fragment of its pathway.

- ATP + PAN ⇌ ADP + 4-phosphopantothenate in the cytosol. ATP:pantothenate 4'-phosphotransferase (EC 2.7.1.33), encoded by mmp0398.
- CTP + L-Cysteine + 4-phosphopantothenate → CMP + PPi + R-4'-Phosphopantothenoyl-L-cysteine in the cytosol. phosphopantothenate-cysteine ligase (EC 6.3.2.5), encoded by mmp0204 or mmp1606.
- H + R-4'-Phosphopantothenoyl-L-cysteine → CO2 + Phosphopantetheine in the cytosol. N-[(R)-4'-Phosphopantothenoyl]-L-cysteine carboxy-lyase (EC 4.1.1.36), encoded by (mmp0204 or mmp1606) and (mmp0204 or mmp1606).
- ATP + Phosphopantetheine ⇌ PPi + Dephospho-CoA in the cytosol. ATP:pantetheine-4'-phosphate adenylyltransferase (EC 2.7.7.3), encoded by mmp1093.
- ATP + Dephospho-CoA → CoA + ADP in the cytosol. ATP:dephospho-CoA 3'-phosphotransferase (EC 2.7.1.24), encoded by mmp1071 or mmp1282.
- ATP + L-Cysteine + 4-phosphopantothenate → PPi + R-4'-Phosphopantothenoyl-L-cysteine + AMP in the cytosol. (R)-4'-Phosphopantothenate:L-cysteine ligase (EC 6.3.2.5, 6.3.2.51), encoded by mmp0204 or mmp1606.
- H + NADPH + ALCTT ⇌ NADP + 2_3-Dihydroxy-isovalerate in the cytosol. 2,3-Dihydroxy-3-methylbutanoate:NADP+ oxidoreductase (isomerizing) (EC 1.1.1.86), encoded by mmp0654.
- 2_3-Dihydroxy-isovalerate → H2O + 3-Methyl-2-oxobutanoate in the cytosol. 2,3-Dihydroxy-3-methylbutanoate hydro-lyase (EC 4.2.1.9), encoded by mmp0318.
- H2O + 3-Methyl-2-oxobutanoate + 5-10-Methylenetetrahydrofolate → 2-Dehydropantoate + Tetrahydrofolate in the cytosol. 5,10-Methylenetetrahydrofolate:3-methyl-2-oxobutanoate (EC 2.1.2.11), no gene assigned.
- NADP + Pantoate ⇌ H + NADPH + 2-Dehydropantoate in the cytosol. (R)-Pantoate:NADP+ 2-oxidoreductase (EC 1.1.1.169), encoded by mmp0672 or mmp0654.
- CoA + apo-ACP → ACP + Adenosine_3-5-bisphosphate in the cytosol. CoA:apo-[acyl-carrier-protein] pantetheinephosphotransferase (EC 2.7.8.-, 2.7.8.7), no gene assigned.

Subsystem: Pantothenate and CoA biosynthesis